blankName (saracardoso/Metabolic_Models): Phenylalanine, tyrosine and tryptophan biosynthesis
Organism: Homo sapiens
106 reactions and 109 genes.

1. MAR03940, EC 1.14.16.1
   O2 + phenylalanine + tetrahydrobiopterin -> dihydrobiopterin + H2O + tyrosine  (cytosol)
   Genes: PAH
   Evidence: PMID 3298976, 4074362 Closed in the default model.

2. MAR06728, EC 1.14.16.2
   O2 + tetrahydrobiopterin + tyrosine -> dihydrobiopterin + H2O + L-dopa  (cytosol)
   Genes: TH Closed in the default model.

3. MAR06730, EC 2.1.1.6
   L-dopa + SAM -> 3-O-methyldopa + H+ + SAH  (cytosol)
   Genes: COMT or LRRC51 or TOMT
   Evidence: PMID 12075857

4. MAR06731, EC 4.1.1.28
   H+ + L-dopa -> CO2 + dopamine  (cytosol)
   Genes: DDC Closed in the default model.

5. MAR06734
   H2O + salsolinol <-> acetaldehyde + dopamine  (cytosol)
   Evidence: PMID 8891913, 10556560, 8891913, 10556560, 8891913, 10556560

6. MAR06765
   3-methoxytyramine + acetaldehyde -> H2O + N-methylsalsolinol  (cytosol)
   Evidence: PMID 8891913, 10556560, 8891913, 8891913, 10556560, 10556560 Closed in the default model.

7. MAR06741, EC 1.14.17.1
   ascorbate + dopamine + O2 -> dehydroascorbic acid + H2O + noradrenaline  (cytosol)
   Genes: DBH

8. MAR06743, EC 2.1.1.28
   noradrenaline + SAM -> adrenaline + H+ + SAH  (cytosol)
   Genes: PNMT

9. MAR06745, EC 1.4.3.4
   adrenaline + H2O + O2 -> 3,4-dihydroxymandelaldehyde + H2O2 + methylamine  (cytosol)
   Genes: MAOB or MAOA

10. MAR06753, EC 1.2.1.5
   3,4-dihydroxymandelaldehyde + H2O + NAD+ -> 3,4-dihydroxymandelate + 2 H+ + NADH  (cytosol)
   Genes: ALDH3B1 or ALDH3A1 or ALDH3B2 or ALDH1A3
   Evidence: PMID 10424772, 11958479, 3466164 Closed in the default model.

11. MAR06755, EC 2.1.1.6
   3,4-dihydroxymandelate + SAM <-> H+ + SAH + vanillylmandelate  (cytosol)
   Genes: COMT or LRRC51 or TOMT

12. MAR06754, EC 1.2.1.5
   3,4-dihydroxymandelaldehyde + H2O + NADP+ -> 3,4-dihydroxymandelate + 2 H+ + NADPH  (cytosol)
   Genes: ALDH3B1 or ALDH3A1 or ALDH3B2 or ALDH1A3
   Evidence: PMID 11790142, 12604221

13. MAR06756, EC 1.1.1.1
   3,4-dihydroxymandelaldehyde + H+ + NADH <-> 3,4-dihydroxyphenylethyleneglycol + NAD+  (cytosol)
   Genes: ADHFE1 or ADH6 or ADH1A or ADH7 or ADH1B or ADH5 or ADH4 or ADH1C

14. MAR06746, EC 2.1.1.6
   adrenaline + SAM -> H+ + L-metanephrine + SAH  (cytosol)
   Genes: COMT or LRRC51 or TOMT

15. MAR06747, EC 1.4.3.4
   H2O + L-metanephrine + O2 -> 3-methoxy-4-hydroxyphenylglycolaldehyde + H2O2 + methylamine  (cytosol)
   Genes: MAOB or MAOA Closed in the default model.

16. MAR06748, EC 1.2.1.5
   3-methoxy-4-hydroxyphenylglycolaldehyde + H2O + NAD+ -> 2 H+ + NADH + vanillylmandelate  (cytosol)
   Genes: ALDH3B1 or ALDH3A1 or ALDH3B2 or ALDH1A3
   Evidence: PMID 17379813, 18621017 Closed in the default model.

17. MAR06749, EC 1.2.1.5
   3-methoxy-4-hydroxyphenylglycolaldehyde + H2O + NADP+ -> 2 H+ + NADPH + vanillylmandelate  (cytosol)
   Genes: ALDH3B1 or ALDH3A1 or ALDH3B2 or ALDH1A3
   Evidence: PMID 17379813, 18621017 Closed in the default model.

18. MAR06750, EC 2.1.1.6
   noradrenaline + SAM -> H+ + normetanephrine + SAH  (cytosol)
   Genes: COMT or LRRC51 or TOMT

19. MAR06751, EC 1.4.3.4
   H2O + normetanephrine + O2 -> 3-methoxy-4-hydroxyphenylglycolaldehyde + H+ + H2O2 + NH3  (cytosol)
   Genes: MAOB or MAOA Closed in the default model.

20. MAR06752, EC 1.4.3.4
   H2O + noradrenaline + O2 -> 3,4-dihydroxymandelaldehyde + H+ + H2O2 + NH3  (cytosol)
   Genes: MAOB or MAOA

21. MAR06758, EC 1.4.3.4, 1.4.3.6, 1.4.3.21, 1.4.3.22
   dopamine + H2O + O2 -> 3,4-dihydroxyphenylacetaldehyde + H+ + H2O2 + NH3  (cytosol)
   Genes: AOC1 or MAOB or AOC3 or AOC2 or MAOA

22. MAR06760, EC 1.2.1.5
   3,4-dihydroxyphenylacetaldehyde + H2O + NAD+ -> 3,4-dihydroxyphenylacetate + 2 H+ + NADH  (cytosol)
   Genes: ALDH3B1 or ALDH3A1 or ALDH3B2 or ALDH1A3

23. MAR06762, EC 2.1.1.6
   3,4-dihydroxyphenylacetate + SAM -> H+ + homovanillate + SAH  (cytosol)
   Genes: COMT or LRRC51 or TOMT

24. MAR06761, EC 1.2.1.5
   3,4-dihydroxyphenylacetaldehyde + H2O + NADP+ -> 3,4-dihydroxyphenylacetate + 2 H+ + NADPH  (cytosol)
   Genes: ALDH3B1 or ALDH3A1 or ALDH3B2 or ALDH1A3 Closed in the default model.

25. MAR06763, EC 2.1.1.6
   dopamine + SAM -> 3-methoxytyramine + H+ + SAH  (cytosol)
   Genes: COMT or LRRC51 or TOMT

26. MAR06764, EC 1.4.3.4
   3-methoxytyramine + H2O + O2 -> 3-methoxy-4-hydroxyphenylacetaldehyde + H+ + H2O2 + NH3  (cytosol)
   Genes: MAOB or MAOA Closed in the default model.

27. MAR06766, EC 1.2.1.5
   3-methoxy-4-hydroxyphenylacetaldehyde + H2O + NAD+ -> 2 H+ + homovanillate + NADH  (cytosol)
   Genes: ALDH3B1 or ALDH3A1 or ALDH3B2 or ALDH1A3
   Evidence: PMID 17379813, 18621017 Closed in the default model.

28. MAR06767, EC 1.2.1.5
   3-methoxy-4-hydroxyphenylacetaldehyde + H2O + NADP+ -> 2 H+ + homovanillate + NADPH  (cytosol)
   Genes: ALDH3B1 or ALDH3A1 or ALDH3B2 or ALDH1A3
   Evidence: PMID 1898068 Closed in the default model.

29. MAR06808, EC 1.11.1.7
   dopamine + H2O2 -> dopamine-O-quinone + 2 H2O  (cytosol)
   Genes: PRDX6 or EPX or PXDN or PXDNL or LPO
   Evidence: PMID 9164836 Closed in the default model.

30. MAR06811, EC 2.5.1.18
   5-S-glutathionyl-dopamine <-> dopamine-O-quinone + GSH  (cytosol)
   Genes: MGST1 or GSTO2 or GSTP1 or MGST2 or GSTT2 or GSTZ1 or GSTT2B or GSTM1 or GSTM5 or GSTM3 or MGST3 or GSTO1 or HPGDS or GSTM4 or GSTA4 or GSTA3 or GSTA5 or GSTK1 or GSTM2 or GSTA1 or GSTA2
   Evidence: PMID 9164836, 10903891

31. MAR06813, EC 1.11.1.7, 1.11.1.8, 1.11.2.2
   dopamine-O-quinone + H2O2 -> dopaminochrome + H+ + 2 H2O  (cytosol)
   Genes: MPO or TPO or PRDX6 or EPX or LPO

32. MAR06817, EC 1.6.5.5
   dopaminochrome + H+ + NADPH <-> leukoaminochrome + NADP+  (cytosol)
   Genes: CRYZ
   Evidence: PMID 9164836

33. MAR06883, EC 2.5.1.18
   5-S-glutathionyl-L-dopa <-> GSH + L-dopaquinone  (cytosol)
   Genes: MGST1 or GSTO2 or GSTP1 or MGST2 or GSTT2 or GSTZ1 or GSTT2B or GSTM1 or GSTM5 or GSTM3 or MGST3 or GSTO1 or HPGDS or GSTM4 or GSTA4 or GSTA3 or GSTA5 or GSTK1 or GSTM2 or GSTA1 or GSTA2
   Evidence: PMID 10903891, 10903891, 10903891, 10903891

34. MAR06876
   2-carboxy-2,3-dihydro-5,6-dihydroxyindole + L-dopaquinone -> L-dopa + L-dopachrome  (cytosol)
   Evidence: PMID 11744399 Closed in the default model.

35. MAR06888, EC 5.3.3.12
   L-dopachrome -> 5,6-dihydroxyindole-2-carboxylate  (cytosol)
   Genes: DCT Closed in the default model.

36. MAR06729, EC 1.14.18.1
   2 H+ + O2 + tyrosine -> H2O + L-dopa  (cytosol)
   Genes: TYR Closed in the default model.

37. MAR06768, EC 2.6.1.1, 2.6.1.5, 2.6.1.57
   AKG + tyrosine -> 4-hydroxyphenylpyruvate + glutamate  (cytosol)
   Genes: GOT1 or GOT2 or TAT
   Evidence: PMID 15865, 3207426, 4396841, 7719646, 7999802

38. MAR06772, EC 1.13.11.27
   4-hydroxyphenylpyruvate + O2 -> CO2 + homogentisate  (cytosol)
   Genes: HPD
   Evidence: PMID 2014797, 3037254, 4627454 Closed in the default model.

39. MAR06774, EC 1.13.11.5
   homogentisate + O2 -> 4-maleylacetoacetate + H+  (cytosol)
   Genes: HGD
   Evidence: PMID 7705358, 9244427

40. MAR06776, EC 5.2.1.2
   4-maleylacetoacetate -> fumarylacetoacetate  (cytosol)
   Genes: GSTZ1

41. MAR06778, EC 3.7.1.2
   fumarylacetoacetate + H2O -> acetoacetate + fumarate + H+  (cytosol)
   Genes: FAH
   Evidence: PMID 8364576

42. MAR06782, EC 1.1.1.222, 1.1.1.237
   4-hydroxyphenylpyruvate + H+ + NADH -> 4-hydroxyphenyllactate + NAD+  (cytosol) Closed in the default model.

43. MAR06783
   4-hydroxyphenyllactate -> 4-coumarate + H2O  (cytosol) Closed in the default model.

44. MAR06784, EC 6.2.1.12
   4-coumarate + ATP + CoA -> 4-coumaroyl-CoA + AMP + PPi  (cytosol)

45. MAR06785
   4-coumaroyl-CoA + CoA + H2O + NAD+ -> 4-hydroxybenzoyl-CoA + acetyl-CoA + H+ + NADH  (cytosol)

46. MAR06786, EC 3.1.2.23
   4-hydroxybenzoyl-CoA + H2O -> 4-hydroxybenzoate + CoA + H+  (cytosol)

47. MAR04222, EC 2.6.1.7
   4-hydroxy-2-quinolinecarboxylic acid + glutamate + H2O <-> AKG + kynurenine  (cytosol)
   Genes: AADAT or KYAT3 or KYAT1
   Evidence: PMID 10756023, 10756023

48. MAR04244, EC 2.6.1.7
   3-hydroxy-L-kynurenine + AKG -> 4-(2-amino-3-hydroxyphenyl)-2,4-dioxobutanoate + glutamate  (cytosol)
   Genes: AADAT or KYAT3 or KYAT1
   Evidence: PMID 1017797 Closed in the default model.

49. MAR04245
   4-(2-amino-3-hydroxyphenyl)-2,4-dioxobutanoate -> H2O + xanthurenate  (cytosol)
   Evidence: PMID 18124509, 6027578 Closed in the default model.

50. MAR04246, EC 2.6.1.7
   3-hydroxy-L-kynurenine + AKG <-> glutamate + H2O + xanthurenate  (cytosol)
   Genes: AADAT or KYAT3 or KYAT1
   Evidence: PMID 10559215, 8908429

51. MAR06725, EC 2.6.1.1, 2.6.1.5, 2.6.1.57
   AKG + phenylalanine <-> glutamate + phenylpyruvate  (cytosol)
   Genes: GOT1 or GOT2 or TAT

52. MAR06726, EC 1.13.11.27
   O2 + phenylpyruvate -> 2-hydroxyphenylacetate + CO2  (cytosol)
   Genes: HPD

53. MAR04220, EC 1.14.13.9
   3-hydroxy-L-kynurenine + H2O + NADP+ <-> H+ + kynurenine + NADPH + O2  (cytosol)
   Genes: KMO

54. MAR04224, EC 3.7.1.3
   H2O + kynurenine -> alanine + anthranilate + H+  (cytosol)
   Genes: KYNU
   Evidence: PMID 12850267, 2243296, 2732805, 377059, 501446, 6027578, 6466295

55. MAR06720
   2 H+ + kynurenine + UDP-glucuronate -> 3-hydroxykynurenine-O-beta-D-glucoside + UDP  (cytosol) Closed in the default model.

56. MAR06721, EC 3.5.4.-
   3-hydroxykynurenine-O-beta-D-glucoside + NADH -> 4-(2-amino-3-hydroxyphenyl)-4-oxobutanoic acid-O-glucoside + NAD+ + NH3  (cytosol)
   Evidence: PMID 10409626 Closed in the default model.

57. MAR06770, EC 1.4.3.2
   H2O + O2 + tyrosine -> 4-hydroxyphenylpyruvate + H+ + H2O2 + NH3  (cytosol)
   Genes: IL4I1
   Evidence: PMID 15865, 3207426, 4396841, 7719646, 7999802

58. MAR06787, EC 4.1.1.28
   H+ + tyrosine -> CO2 + tyramine  (cytosol)
   Genes: DDC

59. MAR06789, EC 1.4.3.4, 1.4.3.21
   H2O + O2 + tyramine -> 4-hydroxyphenylacetaldehyde + H+ + H2O2 + NH3  (cytosol)
   Genes: AOC1 or MAOB or AOC3 or AOC2 or MAOA

60. MAR06790, EC 1.2.1.5
   4-hydroxyphenylacetaldehyde + H2O + NAD+ -> 4-hydroxyphenylacetate + 2 H+ + NADH  (cytosol)
   Genes: ALDH3B1 or ALDH3A1 or ALDH3B2 or ALDH1A3 Closed in the default model.

61. MAR06791, EC 1.2.1.5
   4-hydroxyphenylacetaldehyde + H2O + NADP+ -> 4-hydroxyphenylacetate + 2 H+ + NADPH  (cytosol)
   Genes: ALDH3B1 or ALDH3A1 or ALDH3B2 or ALDH1A3

62. MAR06874, EC 1.14.18.1
   O2 + tyrosine -> H2O + L-dopaquinone  (cytosol)
   Genes: TYR Closed in the default model.

63. MAR04214, EC 1.13.11.11, 1.13.11.52
   O2 + tryptophan -> L-formylkynurenine  (cytosol)
   Genes: IDO1 or TDO2 or IDO2
   Evidence: PMID 10564724, 446865, 7514170 Closed in the default model.

64. MAR04216, EC 3.5.1.49, 3.5.1.9
   H2O + L-formylkynurenine -> formate + H+ + kynurenine  (cytosol)
   Genes: AFMID Closed in the default model.

65. MAR04218, EC 3.7.1.3
   H2O + L-formylkynurenine -> alanine + formylanthranilate + H+  (cytosol)
   Genes: KYNU
   Evidence: PMID 11354681, 162555, 17334708, 1772066 Closed in the default model.

66. MAR04219, EC 3.5.1.9
   formylanthranilate + H2O -> anthranilate + formate + H+  (cytosol)
   Genes: AFMID
   Evidence: PMID 4140137, 4190298 Closed in the default model.

67. MAR04225, EC 3.7.1.3
   3-hydroxy-L-kynurenine + H2O -> 3-hydroxyanthranilate + alanine  (cytosol)
   Genes: KYNU

68. MAR04231, EC 4.1.1.45
   2-amino-3-carboxymuconate semialdehyde + H+ -> 2-aminomuconate semialdehyde + CO2  (cytosol)
   Genes: ACMSD
   Evidence: PMID 12140278

69. MAR04232
   2-aminomuconate semialdehyde <-> H+ + H2O + picolinic acid  (cytosol)
   Evidence: PMID 9291104

70. MAR04233, EC 1.2.1.32
   2-aminomuconate semialdehyde + H2O + NAD+ -> 2-aminomuconate + 2 H+ + NADH  (cytosol) Closed in the default model.

71. MAR04235, EC 1.5.1.-
   2-aminomuconate + H2O + NADPH -> 2-oxoadipate + NADP+ + NH3  (cytosol) Closed in the default model.

72. MAR04242, EC 1.3.8.6
   glutaryl-CoA + H+ + ubiquinone -> CO2 + crotonyl-CoA + ubiquinol  (mitochondria)
   Genes: GCDH
   Evidence: PMID 3081514

73. MAR04243, EC 1.3.8.6
   FAD + glutaryl-CoA + H+ -> CO2 + crotonyl-CoA + FADH2  (mitochondria)
   Genes: GCDH

74. MAR06707, EC 4.1.1.28
   H+ + tryptophan -> CO2 + tryptamine  (cytosol)
   Genes: DDC

75. MAR06713, EC 1.4.3.4, 1.4.3.22
   H2O + O2 + tryptamine -> H+ + H2O2 + indole-3-acetaldehyde + NH3  (cytosol)
   Genes: AOC1 or MAOB or MAOA

76. MAR06714, EC 1.2.1.3
   H2O + indole-3-acetaldehyde + NAD+ -> 2 H+ + indoleacetate + NADH  (cytosol)
   Genes: ALDH3A2 or ALDH2 or ALDH1B1 or ALDH9A1 or ALDH7A1

77. MAR06716, EC 1.13.11.52
   5-hydroxy-L-tryptophan + O2 -> 5-hydroxy-N-formylkynurenine  (cytosol)
   Genes: IDO1 or IDO2 Closed in the default model.

78. MAR06717, EC 3.5.1.9
   5-hydroxy-N-formylkynurenine + H2O -> 5-hydroxykynurenine + formate + H+  (cytosol)
   Genes: AFMID Closed in the default model.

79. MAR06718, EC 4.1.1.28
   5-hydroxykynurenine + H+ -> 5-hydroxykynurenamine + CO2  (cytosol)
   Genes: DDC Closed in the default model.

80. MAR06719, EC 1.4.3.4
   5-hydroxykynurenamine + O2 -> 4,6-dihydroxyquinoline + H+ + H2O2 + NH3  (cytosol)
   Genes: MAOB or MAOA Closed in the default model.

81. MAR06736, EC 2.1.1.6
   salsolinol + SAM -> H+ + N-methylsalsolinol + SAH  (cytosol)
   Genes: COMT or LRRC51 or TOMT
   Evidence: PMID 10556560, 8891913, 10556560, 8891913, 10556560, 8891913, 10556560, 8891913 Closed in the default model.

82. MAR06738
   H2O + salsolinol-1-carboxylate -> dopamine + pyruvate  (cytosol)
   Evidence: PMID 10556560, 10556560, 8891914, 8891914, 8891914, 10556560 Closed in the default model.

83. MAR06740, EC 4.1.1.28
   salsolinol-1-carboxylate -> 1,2-dehydrosalsolinol + CO2 + 2 H+  (cytosol)
   Genes: DDC
   Evidence: PMID 10556560, 8891913, 10556560, 8891913, 10556560, 8891913, 10556560, 8891913 Closed in the default model.

84. MAR06742
   4,6,7-trihydroxy-1,2,3,4-tetrahydroisoquinoline + H2O -> formaldehyde + noradrenaline  (cytosol)
   Evidence: PMID 8891913 Closed in the default model.

85. MAR06807
   6,7-dihydroxy-1,2,3,4-tetrahydroisoquinoline + H2O -> dopamine + formaldehyde  (cytosol)
   Evidence: PMID 8891913 Closed in the default model.

86. MAR06849, EC 1.97.1.10
   3,5-diiodo-L-thyronine + NADPH -> 3-monoiodo-L-thyronine + iodide + NADP+  (endoplasmic reticulum)
   Genes: DIO2 or DIO1 Closed in the default model.

87. MAR06841, EC 1.97.1.10
   3,5-diiodo-L-thyronine + iodide + NADP+ -> NADPH + triiodothyronine  (endoplasmic reticulum)
   Genes: DIO2 or DIO1 Closed in the default model.

88. MAR06875
   2-carboxy-2,3-dihydro-5,6-dihydroxyindole + H+ -> L-dopaquinone  (cytosol)
   Evidence: PMID 11744399 Closed in the default model.

89. MAR06877
   5-S-cysteinyldopa -> cysteine + L-dopaquinone  (cytosol)
   Evidence: PMID 8931873, 8819121, 8819121, 8931873, 8819121, 8931873 Closed in the default model.

90. MAR07628, EC 1.11.1.7
   O2 + phenylalanine -> 2-phenylacetamide + CO2 + H2O  (cytosol)
   Genes: PRDX6 or EPX or PXDN or PXDNL or LPO

91. MAR07756, EC 3.5.1.4
   2-phenylacetamide + H2O -> H+ + NH3 + phenylacetate  (cytosol)
   Genes: FAAH2

92. MAR08794
   ATP + CoA + phenylacetate -> AMP + phenylacetyl-CoA + PPi  (cytosol)

93. MAR08795
   glutamine + phenylacetyl-CoA -> CoA + phenylacetylglutamine  (cytosol)

94. MAR08796, EC 2.3.1.13
   glycine + phenylacetyl-CoA -> CoA + H+ + phenylacetylglycine  (cytosol)
   Genes: GLYAT Closed in the default model.

95. MAR08539, EC 1.14.16.1
   O2 + phenylalanine + tetrahydrobiopterin -> 4alpha-hydroxytetrahydrobiopterin + tyrosine  (cytosol)
   Genes: PAH Closed in the default model.

96. MAR06826, EC 1.97.1.10, 1.97.1.11
   3,3-diiodo-L-thyronine + iodide + NADP+ <-> NADPH + triiodothyronine  (cytosol)
   Genes: DIO3 or DIO2 or DIO1

97. MAR06854, EC 1.97.1.10
   iodide + NADP+ + triiodothyronine <-> NADPH + thyroxine  (cytosol)
   Genes: DIO2 or DIO1

98. MAR06829, EC 2.8.2.-
   3,3-diiodo-L-thyronine + PAPS -> 3,3-diiodo-L-thyronine-4-O-sulfate + H+ + PAP  (cytosol)
   Genes: NDST1 or UST or CHST10 or CHST8 or SULT4A1 or CHST5 or HS6ST1 or NDST4 or CHST4 or CHST7 or HS2ST1 or CHST9 or GAL3ST2 or NDST3 or NDST2 or HS6ST2 or SULT1B1 or CHST2 or GAL3ST3 or CHST6 or HS6ST3 or GAL3ST4 or SULT1C4 or SULT1C2
   Evidence: PMID 10199779, 9463486, 8767510, 11397879, 12039030 Closed in the default model.

99. MAR06831, EC 3.1.6.2
   3,3-diiodo-L-thyronine-4-O-sulfate + H2O -> 3,3-diiodo-L-thyronine + H+ + sulfate  (cytosol)
   Genes: STS
   Evidence: PMID 8767510, 2765556, 7263841, 11861502, 3988241 Closed in the default model.

100. MAR06834, EC 1.97.1.10
   3,3-diiodo-L-thyronine + iodide + NADP+ <-> NADPH + reverse triiodthyronine  (cytosol)
   Genes: DIO2 or DIO1

101. MAR06838, EC 2.8.2.-
   PAPS + reverse triiodthyronine -> 3,5,3-triiodothyronine-4-sulfate + H+ + PAP  (cytosol)
   Genes: SULT1B1 or SULT1C2
   Evidence: PMID 10199779, 9463486, 8767510, 11397879, 12039030 Closed in the default model.

102. MAR06839, EC 3.1.6.2
   3,5,3-triiodothyronine-4-sulfate + H2O -> H+ + reverse triiodthyronine + sulfate  (cytosol)
   Genes: STS
   Evidence: PMID 3988241, 8767510, 2765556, 7263841, 11861502 Closed in the default model.

103. MAR06844, EC 2.8.2.-
   3,5-diiodo-L-thyronine + PAPS -> 3,5-diiodo-L-thyronine-4-O-sulfate + H+ + PAP  (cytosol)
   Genes: SULT1B1 or SULT1C2
   Evidence: PMID 10199779, 9463486, 8767510, 11397879, 12039030 Closed in the default model.

104. MAR06845, EC 3.1.6.2
   3,5-diiodo-L-thyronine-4-O-sulfate + H2O -> 3,5-diiodo-L-thyronine + H+ + sulfate  (cytosol)
   Genes: STS
   Evidence: PMID 3988241, 8767510, 2765556, 7263841, 11861502 Closed in the default model.

105. MAR06850, EC 2.8.2.-
   3-monoiodo-L-thyronine + PAPS -> 3-monoiodo-L-thyronine-4-O-sulfate + H+ + PAP  (cytosol)
   Genes: SULT1B1 or SULT1C2
   Evidence: PMID 10199779, 9463486, 8767510, 11397879, 12039030 Closed in the default model.

106. MAR06851, EC 3.1.6.2
   3-monoiodo-L-thyronine-4-O-sulfate + H2O -> 3-monoiodo-L-thyronine + H+ + sulfate  (cytosol)
   Genes: STS
   Evidence: PMID 3988241, 8767510, 2765556, 7263841, 11861502 Closed in the default model.

Genes: PAH, IDO1, TDO2, IDO2, AFMID, KYNU, KMO, AADAT, KYAT3, KYAT1, ACMSD, GCDH, DDC, AOC1, MAOB, MAOA, ALDH3A2, ALDH2, ALDH1B1, ALDH9A1, ALDH7A1, GOT1, GOT2, TAT, HPD, TH, TYR, COMT, LRRC51, TOMT, DBH, PNMT, ALDH3B1, ALDH3A1, ALDH3B2, ALDH1A3, ADHFE1, ADH6, ADH1A, ADH7, ADH1B, ADH5, ADH4, ADH1C, AOC3, AOC2, IL4I1, HGD, GSTZ1, FAH, PRDX6, EPX, PXDN, PXDNL, LPO, MGST1, GSTO2, GSTP1, MGST2, GSTT2, GSTT2B, GSTM1, GSTM5, GSTM3, MGST3, GSTO1, HPGDS, GSTM4, GSTA4, GSTA3, GSTA5, GSTK1, GSTM2, GSTA1, GSTA2, MPO, TPO, CRYZ, DIO3, DIO2, DIO1, NDST1, UST, CHST10, CHST8, SULT4A1, CHST5, HS6ST1, NDST4, CHST4, CHST7, HS2ST1, CHST9, GAL3ST2, NDST3, NDST2, HS6ST2, SULT1B1, CHST2, GAL3ST3, CHST6, HS6ST3, GAL3ST4, SULT1C4, SULT1C2, STS, DCT, FAAH2, GLYAT